A KEGG organism pathway
Organism: Chitinimonas arctica (Prokaryotes > Bacteria > Betaproteobacteria > Chitinimonas)
Projected from a reference pathway through KEGG orthologs, so not all of it need apply to this organism.

Reaction sequence 1
1. Sulfate => Adenylyl sulfate. ATP + Sulfate <=> Diphosphate + Adenylyl sulfate (R00529, EC 2.7.7.4). Catalysed by sulfate adenylyltransferase subunit 1: cysN (FNU76_22650); sulfate adenylyltransferase subunit 2: cysD (FNU76_22645).
2. Adenylyl sulfate => 3'-Phosphoadenylyl sulfate. ATP + Adenylyl sulfate <=> ADP + 3'-Phosphoadenylyl sulfate (R00509, EC 2.7.1.25). Catalysed by adenylylsulfate kinase: cysC (FNU76_21940).
3. 3'-Phosphoadenylyl sulfate => Sulfite. Thioredoxin + 3'-Phosphoadenylyl sulfate <=> Thioredoxin disulfide + Sulfite + Adenosine 3',5'-bisphosphate (R02021, EC 1.8.4.8). Catalysed by phosphoadenosine phosphosulfate reductase: FNU76_04490.
4. Sulfite => Hydrogen sulfide. Hydrogen sulfide + 3 NADP+ + 3 H2O <=> Sulfite + 3 NADPH + 3 H+ (R00858, EC 1.8.1.2). Catalysed by sulfite reductase (NADPH) hemoprotein beta-component: FNU76_05865.

Further reactions
- Hydrogen sulfide => L-Cysteine. O-Acetyl-L-serine + Hydrogen sulfide <=> L-Cysteine + Acetate (R00897, EC 2.5.1.47). Catalysed by cysteine synthase: cysK (FNU76_06645).

Name of this pathway: Sulfur cycle - Chitinimonas arctica
KEGG pathway cari01320
Class: Pathway map

Modules complete in this genome
- Cysteine biosynthesis, serine => cysteine (M00021)
